Model Exported from COBRA Toolbox (emilpaulitz/PCM): export
Organism: Arabidopsis thaliana
80 reactions.

Boundary reactions, cytosol, leaves the system: Adenosylhomocysteine; Fumarate; N-Carbamoyl-L-aspartate; Cytidine 5-monophosphate; 3-Methyl-2-oxobutanoate; Nicotinic acid ribonucleotide; O2, oxygen; Phenylalanine; 5-Phosphoribosyl 1-pyrophosphate; Serine; Shikimate; Lysine; Homocysteine; [FA0705] CoA 16:0 [Palmitoyl-CoA]; [FA0705] CoA 18:0 [Stearoyl-CoA]; [FA0705] CoA 18:1(9Z) [Oleoyl-CoA]; Choline; [FA0705] CoA 18:2(9Z,12Z) [Linoleoyl-CoA]; [FA0705] CoA 18:3(9Z,12Z,15Z) [Linolenoyl-CoA]; 3-beta-D-Galactosyl-sn-glycerol; [FA0201] FA 18:4;O [(15Z)-12-Oxophyto-10,15-dienoate]; 4-Aminobenzoate; p-ABA; trans-Zeatin riboside; Riboflavin; (R)-S-Lactoylglutathione; alpha,alpha-Trehalose; GDP-L-fucose; Octanoic acid; Decanoic acid; Dodecanoic acid; Tetradecanoic acid; 9beta-Pimara-7,15-diene; (+)-Sandaracopimaradiene; ent-Isokaurene; Primary fluorescent chlorophyll catabolite; ent-Kaurene; alpha-Tocopherol; L-Tryptophan; N-Acetylserotonin; Melatonin; CO; Putrescine; Succinate; myo-Inositol.
Boundary reactions, chloroplast, leaves the system: Starch, X+3 glucose units; FA 16:0 chain; FA 18:0 chain; FA 18:1(9Z) chain; fatty acid backbone; FA 16:1(7Z) chain; FA 16:2(7Z,10Z) chain; FA 16:3(7Z,10Z,13Z) chain; FA 18:2(9Z,12Z) chain; FA 18:3(9Z,12Z,15Z) chain; MGDG backbone; DGDG backbone; DG backbone; PA backbone; LPA backbone; PG backbone; CDP-DG C34 backbone; PGP backbone; PC backbone; SQDG backbone; MGMG backbone; TG backbone; Phytyl chain; Chlorophyll backbone; Lipid backbone; Lipid chain; Lipid; C25-Allenic-apo-aldehyde; Nerylneryl diphosphate; (S)-Limonene; (+)-Linalool; beta-Alanine; alpha-Tocotrienol; beta-Tocotrienol; Dimethyl selenide; Betaine.